Cardiolipin Biosynthesis CL(8:0/15:0/i-17:0/21:0) (SMP0231900)

Organism: Homo sapiens
Category: Metabolite Pathway / Metabolic

Description
Cardiolipin (CL) is an important component of the inner mitochondrial membrane where it constitutes about 20% of the total lipid composition. It is essential for the optimal function of numerous enzymes that are involved in mitochondrial energy metabolism (Wikipedia). Cardiolipin biosynthesis occurs mainly in the mitochondria, but there also exists an alternative synthesis route for CDP-diacylglycerol that takes place in the endoplasmic reticulum. This second route may supplement this pathway. All membrane-localized enzymes are coloured dark green in the image. First, dihydroxyacetone phosphate (or glycerone phosphate) from glycolysis is used by the cytosolic enzyme glycerol-3-phosphate dehydrogenase [NAD(+)] to synthesize sn-glycerol 3-phosphate. Second, the mitochondrial outer membrane enzyme glycerol-3-phosphate acyltransferase esterifies an acyl-group to the sn-1 position of sn-glycerol 3-phosphate to form 1-acyl-sn-glycerol 3-phosphate (lysophosphatidic acid or LPA). Third, the enzyme 1-acyl-sn-glycerol-3-phosphate acyltransferase converts LPA into phosphatidic acid (PA or 1,2-diacyl-sn-glycerol 3-phosphate) by esterifying an acyl-group to the sn-2 position of the glycerol backbone. PA is then transferred to the inner mitochondrial membrane to continue cardiolipin synthesis. Fourth, magnesium-dependent phosphatidate cytidylyltransferase catalyzes the conversion of PA into CDP-diacylglycerol. Fifth, CDP-diacylglycerol--glycerol-3-phosphate 3-phosphatidyltransferase synthesizes phosphatidylglycerophosphate (PGP). Sixth, phosphatidylglycerophosphatase and protein-tyrosine phosphatase dephosphorylates PGP to form phosphatidylglycerol (PG). Last, cardiolipin synthase catalyzes the synthesis of cardiolipin by transferring a phosphatidyl group from a second CDP-diacylglycerol to PG. It requires a divalent metal cation cofactor.

Reactions among these elements
1. Dihydroxyacetone phosphate + NADH => Glycerol 3-phosphate + NAD; enzyme: Glycerol-3-phosphate dehydrogenase [NAD(+)], cytoplasmic (GPD1)
2. Octanoyl-CoA + Glycerol 3-phosphate => Coenzyme A + LysoPA(8:0/0:0); enzyme: Glycerol-3-phosphate acyltransferase (GPAM)
3. LysoPA(8:0/0:0) + Pentadecanoyl-CoA => Coenzyme A + PA(8:0/15:0); enzyme: 1-Acyl-sn-glycerol-3-phosphate acyltransferase epsilon

Proteins
Glycerol-3-phosphate dehydrogenase [NAD(+)], cytoplasmic (GPD1, P21695); 1-Acyl-sn-glycerol-3-phosphate acyltransferase epsilon (AGPAT5, Q9NUQ2); Phosphatidate cytidylyltransferase 2 (CDS2, O95674); CDP-diacylglycerol--glycerol-3-phosphate 3-phosphatidyltransferase, mitochondrial (PGS1, Q32NB8); Phosphatidylglycerophosphatase and protein-tyrosine phosphatase 1 (PTPMT1, Q8WUK0); Cardiolipin synthase (CRLS1, Q9UJA2); Glycerol-3-phosphate acyltransferase

Genes in the diagram
GPAM

Metabolites
Coenzyme A; Cytidine monophosphate; Cytidine triphosphate; Dihydroxyacetone phosphate; Glycerol 3-phosphate; Hydrogen Ion; LysoPA(8:0/0:0); NAD; NADH; Octanoyl-CoA; PA(8:0/15:0); Pentadecanoyl-CoA; PG(16:0/16:0); Phosphate; Pyrophosphate; Water

References
PMID 24549054, PMID 7772607, PMID 14702039, PMID 17974005, PMID 15164054, PMID 10997877